24_shewanella_putrefaciens_gca_002157365 (hariszaf/metabolic_toy_model): biotin biosynthesis I
Organism: an organism or community that the file does not name
10 reactions and 13 genes.
The model file names no subsystems; reactions are grouped by the subsystem or pathway that their identifiers have in BiGG, VMH, KEGG or MetaCyc, so a group may be only a fragment of its pathway.

reaction | equation | compartment | EC | gene rule | PMID
rxn41452_c0 | S-Adenosyl-L-methionine + Malonyl-acyl-carrierprotein- <-> S-Adenosyl-homocysteine + Malonyl-acp-methyl-ester | cytosol | 2.1.1.197 | ENSB:kLpsJ0Ppt8jDKv0 | -
rxn47768_c0: 3-oxo-glutaryl-[acp] methyl ester synthase | Malonyl-acyl-carrierprotein- + Malonyl-acp-methyl-ester <-> CO2 + ACP + 3-Ketoglutaryl-ACP-methyl-ester | cytosol | - | ENSB:l5A9KDIxmjt2E1K or ENSB:1dl5CwWbES48cF5 or ENSB:URyoKwmFGDbx2Wr or ENSB:DCZscFPdG7UA6lI or ENSB:YT1xif3qcPg2p_g or ENSB:G1Bc85zdEDZo-eG or ENSB:eO7eeTzi2rwGIWU | -
rxn21857_c0: 3-oxo-glutaryl-[acp] methyl ester reductase | NADPH + H+ + 3-Ketoglutaryl-ACP-methyl-ester <-> NADP + 3-Hydroxyglutaryl-ACP-methyl-ester | cytosol | 1.1.1.100 | ENSB:qiU_LzmRIe6ci98 or ENSB:fxKx7mezCJ9RIH_ | -
rxn21858_c0: RXN-11477 | 3-Hydroxyglutaryl-ACP-methyl-ester -> H2O + Enoylglutaryl-ACP-methyl-esters | cytosol | 4.2.1.59 | ENSB:6XgJiXQy_jgdYGf | -
rxn21859_c0: RXN-11478 | NADPH + H+ + Enoylglutaryl-ACP-methyl-esters <-> NADP + Glutaryl-ACP-methyl-esters | cytosol | 1.3.1.10 | ENSB:vGfFosm200YFKTF | -
rxn21860_c0: RXN-11479 | Malonyl-acyl-carrierprotein- + Glutaryl-ACP-methyl-esters -> CO2 + ACP + 3-Ketopimeloyl-ACP-methyl-esters | cytosol | 2.3.1.41 | ENSB:YT1xif3qcPg2p_g or ENSB:l5A9KDIxmjt2E1K or ENSB:G1Bc85zdEDZo-eG or ENSB:1dl5CwWbES48cF5 | -
rxn21861_c0: 3-oxo-pimeloyl-[acp] methyl ester reductase | NADPH + H+ + 3-Ketopimeloyl-ACP-methyl-esters <-> NADP + 3-hydroxypimeloyl-ACP-methyl-esters | cytosol | 1.1.1.100 | ENSB:qiU_LzmRIe6ci98 or ENSB:fxKx7mezCJ9RIH_ | -
rxn21862_c0: RXN-11481 | 3-hydroxypimeloyl-ACP-methyl-esters -> H2O + Enoylpimeloyl-ACP-methyl-esters | cytosol | 4.2.1.59 | ENSB:6XgJiXQy_jgdYGf | -
rxn21863_c0: RXN-11482 | NADPH + H+ + Enoylpimeloyl-ACP-methyl-esters <-> NADP + O-[S-(6-methoxycarbonylhexanoyl)pantetheine-4'-phosphoryl]-L-serine(1-) residue | cytosol | 1.3.1.10 | ENSB:vGfFosm200YFKTF | -
rxn17731_c0: biotin synthase | 2 S-Adenosyl-L-methionine + L-Cysteine + Dethiobiotin -> L-Alanine + 2 L-Methionine + BIOT + 2 5'-Deoxyadenosine | cytosol | 2.8.1.6 | ENSB:nVpFRSjtCvZEL7_ | -